One subsystem of Prochlorococcus MED4 (NWBRaVE/p-hm2-amgs-in-med4), a genome-scale metabolic model of Prochlorococcus marinus subsp. pastoris str. CCMP1986: 21 reactions and 23 genes.

- ATP + tRNA + L-Tyrosine -> Diphosphate + AMP + L-Tyrosyl-tRNA(Tyr) in the cytoplasm. L-Tyrosine:tRNA(Tyr) ligase, encoded by COBRAProtein451 [PMM1329].
- ATP + L-Alanine + tRNA -> Diphosphate + AMP + L-Alanyl-tRNA in the cytoplasm. L-Alanine:tRNA(Ala) ligase, encoded by COBRAProtein12 [PMM0044].
- ATP + L-Arginine + tRNA -> Diphosphate + AMP + L-Arginyl-tRNA(Arg) in the cytoplasm. L-Arginine:tRNA(Arg) ligase, encoded by COBRAProtein74 [PMM0187].
- ATP + tRNA + L-Asparagine -> Diphosphate + AMP + L-Asparaginyl-tRNA(Asn) in the cytoplasm. L-Asparagine:tRNA(Arg) ligase, encoded by COBRAProtein74 [PMM0187].
- ADP + Orthophosphate + L-Glutamate + L-Asparaginyl-tRNA(Asn) -> H2O + ATP + L-Glutamine + L-Aspartyl-tRNA(Asn) in the cytoplasm. Asp-tRNA(Asn):L-glutamine amido-ligase, encoded by COBRAProtein16 [PMM0048] and COBRAProtein95 [PMM0235] and COBRAProtein343 [PMM0946].
- ATP + tRNA + L-Cysteine -> Diphosphate + AMP + L-Cysteinyl-tRNA(Cys) in the cytoplasm. L-Cysteine:tRNA(Cys) ligase, encoded by COBRAProtein392 [PMM1141].
- ATP + L-Glutamate + tRNA <-> Diphosphate + AMP + L-Glutamyl-tRNA(Gln) in the cytoplasm. L-Glutamate:tRNA(Gln) ligase, encoded by COBRAProtein185 [PMM0473].
- ATP + Glycine + tRNA -> Diphosphate + AMP + Glycyl-tRNA(Gly) in the cytoplasm. glycine:tRNA(Gly) ligase, encoded by COBRAProtein277 [PMM0759] and COBRAProtein405 [PMM1165].
- ATP + tRNA + L-Histidine -> Diphosphate + AMP + L-Histidyl-tRNA(His) in the cytoplasm. L-Histidine:tRNA(His) ligase, encoded by COBRAProtein247 [PMM0623].
- ATP + tRNA + L-Isoleucine -> Diphosphate + AMP + L-Isoleucyl-tRNA(Ile) in the cytoplasm. L-Isoleucine:tRNA(Ile) ligase, encoded by COBRAProtein96 [PMM0238].
- ATP + tRNA + L-Leucine -> Diphosphate + AMP + L-Leucyl-tRNA in the cytoplasm. L-Leucine:tRNA(Leu) ligase, encoded by COBRAProtein320 [PMM0889].
- ATP + L-Lysine + tRNA -> Diphosphate + AMP + L-Lysyl-tRNA in the cytoplasm. L-Lysine:tRNALys ligase, encoded by COBRAProtein529 [PMM1618].
- ATP + tRNA + L-Methionine -> Diphosphate + AMP + L-Methionyl-tRNA in the cytoplasm. L-Methionine:tRNAMet ligase, encoded by COBRAProtein311 [PMM0867].
- ATP + tRNA + L-Phenylalanine -> Diphosphate + AMP + L-Phenylalanyl-tRNA(Phe) in the cytoplasm. L-Phenylalanine:tRNA(Ala) ligase, encoded by COBRAProtein312 [PMM0871] and COBRAProtein428 [PMM1270].
- ATP + tRNA + L-Proline -> Diphosphate + AMP + L-Prolyl-tRNA(Pro) in the cytoplasm. L-proline:tRNA(Pro) ligase, encoded by COBRAProtein194 [PMM0508] and COBRAProtein185 [PMM0473].
- ATP + L-Serine + tRNA -> Diphosphate + AMP + L-Seryl-tRNA(Ser) in the cytoplasm. L-Serine:tRNA(Ser) ligase, encoded by COBRAProtein408 [PMM1188].
- ATP + tRNA + L-Threonine -> Diphosphate + AMP + L-Threonyl-tRNA(Thr) in the cytoplasm. L-Threonine:tRNA(Thr) ligase, encoded by COBRAProtein232 [PMM0597].
- ATP + tRNA + L-Tryptophan -> Diphosphate + AMP + L-Tryptophanyl-tRNA(Trp) in the cytoplasm. L-Tryptophan -tRNA(Trp) ligase, encoded by COBRAProtein233 [PMM0598].
- ATP + tRNA + L-Valine -> Diphosphate + AMP + L-Valyl-tRNA(Val) in the cytoplasm. L-Valine:tRNAVal ligase, encoded by COBRAProtein548 [PMM1682].
- ATP + L-Aspartate + tRNA -> Diphosphate + AMP + L-Aspartyl-tRNA(Asp) in the cytoplasm. L-Aspartate:tRNA(Asp) ligase, encoded by COBRAProtein553 [PMM1688].
- ATP + L-Serine + tRNA -> Diphosphate + AMP + L-Seryl-tRNA(Sec) in the cytoplasm. L-serine:tRNASec ligase, encoded by COBRAProtein408 [PMM1188].

Subsystem: Aminoacyl-tRNA biosynthesis